Cardiolipin Biosynthesis CL(15:0/20:0/i-22:0/i-24:0) (SMP0662718)

Organism: Rattus norvegicus
Category: Metabolite Pathway / Metabolic
Propagated by homology from SMP0222204

Summary
Cardiolipin (CL) is an important component of the inner mitochondrial membrane where it constitutes about 20% of the total lipid composition. It is essential for the optimal function of numerous enzymes that are involved in mitochondrial energy metabolism (Wikipedia). Cardiolipin biosynthesis occurs mainly in the mitochondria, but there also exists an alternative synthesis route for CDP-diacylglycerol that takes place in the endoplasmic reticulum. This second route may supplement this pathway. All membrane-localized enzymes are coloured dark green in the image. First, dihydroxyacetone phosphate (or glycerone phosphate) from glycolysis is used by the cytosolic enzyme glycerol-3-phosphate dehydrogenase [NAD(+)] to synthesize sn-glycerol 3-phosphate. Second, the mitochondrial outer membrane enzyme glycerol-3-phosphate acyltransferase esterifies an acyl-group to the sn-1 position of sn-glycerol 3-phosphate to form 1-acyl-sn-glycerol 3-phosphate (lysophosphatidic acid or LPA). Third, the enzyme 1-acyl-sn-glycerol-3-phosphate acyltransferase converts LPA into phosphatidic acid (PA or 1,2-diacyl-sn-glycerol 3-phosphate) by esterifying an acyl-group to the sn-2 position of the glycerol backbone. PA is then transferred to the inner mitochondrial membrane to continue cardiolipin synthesis. Fourth, magnesium-dependent phosphatidate cytidylyltransferase catalyzes the conversion of PA into CDP-diacylglycerol. Fifth, CDP-diacylglycerol--glycerol-3-phosphate 3-phosphatidyltransferase synthesizes phosphatidylglycerophosphate (PGP). Sixth, phosphatidylglycerophosphatase and protein-tyrosine phosphatase dephosphorylates PGP to form phosphatidylglycerol (PG). Last, cardiolipin synthase catalyzes the synthesis of cardiolipin by transferring a phosphatidyl group from a second CDP-diacylglycerol to PG. It requires a divalent metal cation cofactor.

References
PMID 15057822, PMID 22673903, PMID 15489334, PMID 15632090